Path2Models BMID000000140712: Reactions with no subsystem (part 4 of 4)
Organism: Neisseria meningitidis serogroup B (strain MC58)
578 reactions and 324 genes.

reaction | equation | compartment | EC | gene rule | PMID
MNXR63935_i | Dimethylallyl diphosphate + polynucleotide ⇌ diphosphate(3-) + a tRNA containing N6-dimethylallyladenosine | intracellular | 2.5.1.75 | MetaCyc_GHGG_972_MONOMER | -
MNXR24844_i | ATP + a tRNA precursor + 2 CTP(3-) ⇌ 3 diphosphate(3-) + a tRNA containing a 3' CCA end | intracellular | 2.7.7.72 | MetaCyc_GHGG_1278_MONOMER | -
MNXR14612_i | diphosphate(3-) + RNA ⇌ RNA + ribonucleoside triphosphate | intracellular | 2.7.7.48, 2.7.7.6 | MetaCyc_GHGG_142_MONOMER or MetaCyc_GHGG_143_MONOMER or MetaCyc_GHGG_178_MONOMER or MetaCyc_GHGG_1714_MONOMER | -
MNXR61660_i | RNA + H2O ⇌ a 3' phosphooligonucleotide + nucleoside 3'-phosphate | intracellular | 3.1.27.1, 3.1.27.5 | MetaCyc_GHGG_297_MONOMER or MetaCyc_GHGG_1237_MONOMER or MetaCyc_GHGG_689_MONOMER | -
MNXR61669_i | H2O + polynucleotide ⇌ a 3' phosphooligonucleotide + nucleoside 3'-phosphate | intracellular | 3.1.31.1 | MetaCyc_GHGG_1550_MONOMER | -
MNXR56468_i: Nucleoside-2',3'-cyclic-phosphate 3'-nucleotidohydrolase | H2O + a nucleoside 2',3'-cyclic phosphate ⇌ H(+) + nucleoside 3'-phosphate | intracellular | 3.1.4.16 | MetaCyc_GHGG_1278_MONOMER | -
MNXR17217_i | RNA + ribonucleoside diphosphate ⇌ RNA + phosphate | intracellular | 2.7.7.56, 2.7.7.8 | MetaCyc_GHGG_789_MONOMER or MetaCyc_GHGG_1278_MONOMER or MetaCyc_GHGG_1539_MONOMER | -
MNXR8314_i: ATP:nucleoside-diphosphate phosphotransferase | H(+) + ATP + ribonucleoside diphosphate ⇌ ribonucleoside triphosphate + ADP | intracellular | 2.7.4.6 | MetaCyc_GHGG_1345_MONOMER | -
MNXR63945_i | H(+) + diphosphate(3-) + GTP ⇌ H(+) + guanosine 3'-diphosphate 5'-triphosphate + H2O | intracellular | 3.1.7.2 | MetaCyc_GHGG_1713_MONOMER | -
MNXR63196_i | 2 H(+) + diphosphate(3-) + AMP + a [tRNAIle2]-2-lysidine34 ⇌ a [tRNAIle2]-cytidine34 + ATP + L-lysinium(1+) | intracellular | 6.3.4.19 | MetaCyc_GHGG_1176_MONOMER or MetaCyc_GHGG_1213_MONOMER | -
MNXR62071_i | ATP + messenger RNA ⇌ diphosphate(3-) + messenger RNA | intracellular | 2.7.7.19 | MetaCyc_GHGG_874_MONOMER | -
MNXR20824_i | H2O + GTP ⇌ H(+) + diphosphate(3-) + 7,8-dihydro-D-neopterin 2',3'-cyclic phosphate(1-) + formate | intracellular | 3.5.4.n2 | MetaCyc_GHGG_834_MONOMER | -
MNXR2552_i: glycinamide ribonucleotide transformylase | H(+) + N(2)-formyl-N(1)-(5-phospho-D-ribosyl)glycinamide(2-) + ADP + phosphate ⇌ ATP + formate + N(1)-(5-phospho-D-ribosyl)glycinamide(1-) | intracellular | 2.1.2.- | MetaCyc_GHGG_1056_MONOMER | -
MNXR2834_i: GTP 7,8-8,9-dihydrolase | H2O + GTP ⇌ H(+) + formate + 7,8-dihydroneopterin 3'-triphosphate(4-) | intracellular | 3.5.4.16 | MetaCyc_GHGG_834_MONOMER | -
MNXR7342_i: Formyl-L-methionyl peptide amidohydrolase | H2O + formyl-L-methionyl peptide ⇌ H(+) + formate + methionyl peptide | intracellular | 3.5.1.88 | MetaCyc_GHGG_116_MONOMER | -
MNXR55347_i | diphosphate(3-) + AMP + α-linolenoyl-CoA ⇌ CoA + ATP + alpha-linolenate | intracellular | 6.2.1.3 | MetaCyc_GHGG_1596_MONOMER | -
MNXR62726_i | diphosphate(3-) + AMP + eicosapentaenoyl-CoA ⇌ CoA + all-cis-5,8,11,14,17-icosapentaenoate + ATP | intracellular | 6.2.1.3 | MetaCyc_GHGG_1596_MONOMER | -
MNXR1994_i | caprate + CoA + ATP ⇌ diphosphate(3-) + AMP + decanoyl-CoA | intracellular | 6.2.1.3 | - | -
RXN66-483 | a 2-methyl branched 2,3,4-saturated fatty acid: + CoA + ATP ⇌ a 2-methyl branched 2,3,4-saturated fatty acyl-CoA: + diphosphate(3-) + AMP | intracellular | - | - | -
MNXR2015_i | diphosphate(3-) + AMP + linoleoyl-CoA(4-) ⇌ CoA + linoleate + ATP | intracellular | 6.2.1.3 | MetaCyc_GHGG_1596_MONOMER | -
MNXR64141_i | diphosphate(3-) + AMP + a 3-methyl-branched 2,3,4-saturated fatty acyl-CoA ⇌ CoA + ATP + a 3-methyl-branched 2,3,4-saturated fatty acid | intracellular | 6.2.1.- | - | -
MNXR55353_i | diphosphate(3-) + (Z)-15-tetracosenoyl-CoA + AMP ⇌ CoA + ATP + nervonate | intracellular | 6.2.1.3 | MetaCyc_GHGG_1596_MONOMER | -
MNXR2041_i | diphosphate(3-) + AMP + octanoyl-CoA(4-) ⇌ CoA + ATP + octanoate | intracellular | 6.2.1.2, 6.2.1.3 | - | -
RXN66-484 | pristanate + CoA + ATP ⇌ pristanoyl-CoA + diphosphate(3-) + AMP | intracellular | - | - | -
MNXR22341_i | diphosphate(3-) + AMP + 3-[(3aS,4S,7aS)-7a-methyl-1,5-dioxo-octahydro-1H-inden-4-yl]propanoyl-CoA ⇌ CoA + ATP + 9,17-dioxo-1,2,3,4,10,19-hexanorandrostan-5-oate | intracellular | 6.2.1.3 | MetaCyc_GHGG_1596_MONOMER | -
MNXR62670_i | 2 H(+) + 3-oxocholest-4-en-26-oate + CoA + ATP ⇌ diphosphate(3-) + AMP + 3-oxocholest-4-en-26-oyl-CoA | intracellular | 6.2.1.3 | MetaCyc_GHGG_1596_MONOMER | -
MNXR63932_i | H(+) + a 1,2-diacylglycerol-3-phosphate + CTP(3-) ⇌ diphosphate(3-) + a CDP-2,3,4-saturated-diacylglycerol | intracellular | 2.7.7.41 | MetaCyc_GHGG_195_MONOMER | -
MNXR20176_i | a biotinylated [BCCP monomer] + diphosphate(3-) + AMP ⇌ a [biotin-carboxyl-carrier protein monomer] + ATP + biotin | intracellular | 6.3.4.15 | - | -
MNXR3900_i | H2O + dATP ⇌ H(+) + diphosphate(3-) + dAMP | intracellular | 3.6.1.- | MetaCyc_GHGG_668_MONOMER | -
MNXR57146_i: CTP:N-acylneuraminate cytidylyltransferase | diphosphate(3-) + CMP-N-acyl-beta-neuraminate ⇌ N-acylneuraminate + CTP(3-) | intracellular | 2.7.7.43 | MetaCyc_GHGG_75_MONOMER | -
MNXR63849_i | H(+) + diphosphate(3-) + CMP-N-acetyl-beta-neuraminate ⇌ CTP(3-) + N-acetylneuraminate | intracellular | 2.7.7.43 | MetaCyc_GHGG_75_MONOMER | -
MNXR20784_i | H(+) + canavaninosuccinate + diphosphate(3-) + AMP ⇌ O-ureidohomoserine + ATP + L-aspartate(1-) | intracellular | 6.3.4.5 | MetaCyc_GHGG_2194_MONOMER | -
MNXR9934_i | H2O + 8-oxo-GTP ⇌ H(+) + diphosphate(3-) + 8-oxo-GMP | intracellular | 3.5.4.25, 3.6.1.-, 3.6.1.19, 3.6.1.55, 3.6.1.56 | - | -
MNXR4893_i: superoxide:superoxide oxidoreductase | 2 H(+) + 2 superoxide ⇌ hydrogen peroxide + dioxygen | intracellular | 1.15.1.1 | MetaCyc_GHGG_920_MONOMER or MetaCyc_GHGG_1436_MONOMER | -
MNXR63548_i | H(+) + H2O + (3,4-dihydroxyphenyl)acetate + FAD ⇌ H(+) + FADH2 + dioxygen + 4-hydroxyphenylacetate | intracellular | 1.14.14.9 | MetaCyc_GHGG_1897_MONOMER | -
MNXR49244_i | pyruvate + an electron-transfer-related quinol ⇌ an electron-transfer-related quinone + (R)-lactate | intracellular | 1.1.5.- | MetaCyc_GHGG_1034_MONOMER | -
MNXR22505_i | L-canavanine + fumarate(2-) ⇌ canavaninosuccinate | intracellular | 4.3.2.1 | MetaCyc_GHGG_663_MONOMER | -
MNXR1047_i | 2 H2O + acetaldehyde ⇌ hydrogen peroxide + ethanol | intracellular | 1.11.1.6 | MetaCyc_GHGG_231_MONOMER | -
MNXR63160_i | H2O + 4-hydroxy-2-nonenal-[Cys-Gly] conjugate ⇌ glycine + 4-hydroxy-2-nonenal-[L-Cys] conjugate | intracellular | 3.4.11.2 | MetaCyc_GHGG_1454_MONOMER | -
MNXR36124_i | S-alkyl-L-cysteine + glycine ⇌ a [Cys-Gly]-S-conjugate + H2O | intracellular | 3.4.11.2 | MetaCyc_GHGG_1454_MONOMER | -
MNXR17319_i: R07465 | 2-iminoacetate + C15815 + L-tyrosine zwitterion ⇌ 4-methyl-5-(2-phosphonatooxyethyl)thiazole(2-) | intracellular | - | NMB2071 | -
MNXR17318_i: R07464 | 4-methyl-5-(2-phosphonatooxyethyl)thiazole(2-) ⇌ C15815 + 1-deoxy-D-xylulose 5-phosphate(2-) + L-tyrosine zwitterion | intracellular | - | NMB2071 | -
MNXR64187_i | ADP + phosphate + succinyl-CoA ⇌ CoA + succinate(2-) + ATP | intracellular | 6.2.1.5 | MetaCyc_GHGG_996_MONOMER or MetaCyc_GHGG_997_MONOMER | -
MNXR37108_i | a tetrahydrofolate-glutamate + ATP + L-glutamate ⇌ a tetrahydrofolate-glutamate + ADP + phosphate | intracellular | 6.3.2.17 | MetaCyc_GHGG_721_MONOMER | -
MNXR37935_i | a 5,10-methylene-tetrahydrofolate + ATP + L-glutamate ⇌ a 5,10-methylene-tetrahydrofolate + ADP + phosphate | intracellular | 6.3.2.17 | MetaCyc_GHGG_721_MONOMER | -
MNXR20332_i | a cis-3-enoyl-CoA ⇌ a trans-2-enoyl-CoA | intracellular | 5.3.3.8 | - | -
MNXR61623_i | acetoacetate + butanoyl-CoA ⇌ butyrate + acetoacetyl-CoA | intracellular | 2.8.3.9 | - | -
MNXR61879_i | H(+) + CoA + N(2)-(3-carboxylatopropionyl)-L-arginine(1-) ⇌ L-argininium(1+) + succinyl-CoA | intracellular | 2.3.1.109 | - | -
MNXR21002_i | H(+) + methanol + indole-3-acetate ⇌ methyl indole-3-acetate + H2O | intracellular | 3.1.1.1 | MetaCyc_GHGG_1343_MONOMER | -
MNXR24752_i | H(+) + methanol + salicylate ⇌ methyl salicylate + H2O | intracellular | 3.1.1.1 | MetaCyc_GHGG_1343_MONOMER | -
MNXR62209_i | H2O + methyl (-)-jasmonate ⇌ H(+) + methanol + jasmonate | intracellular | 3.1.1.1 | MetaCyc_GHGG_1343_MONOMER | -
MNXR30608_i: citrate hydroxymutase | isocitrate(3-) ⇌ citrate | intracellular | 4.2.1.3 | NMB0433 or NMB1572 | -
MNXR6217_i: 3-isopropylmalate dehydratase | (2S)-2-isopropylmalate(2-) ⇌ (2R,3S)-3-isopropylmalate(2-) | intracellular | 4.2.1.33 | NMB1036 or NMB1034 or MetaCyc_GHGG_1071_MONOMER or MetaCyc_GHGG_1073_MONOMER | -
MNXR24228_i | GlcNAc-1,6-anhMurNAc-L-Ala-γ-D-Glu-DAP-D-Ala + H2O ⇌ N-acetyl-β-D-glucosamine(anhydrous)-N-acetylmuramate + L-alanyl-gamma-D-glutamyl-meso-diaminopimelate-D-alanine | intracellular | 3.5.1.28 | MetaCyc_GHGG_695_MONOMER or MetaCyc_GHGG_1024_MONOMER or MetaCyc_GHGG_1121_MONOMER or MetaCyc_GHGG_480_MONOMER | -
MNXR63890_i | N-acetyl-beta-D-glucosamine + 1,6-anhydro-N-acetyl-beta-muramate ⇌ N-acetyl-β-D-glucosamine(anhydrous)-N-acetylmuramate + H2O | intracellular | 3.2.1.52 | MetaCyc_GHGG_556_MONOMER | -
MNXR61838_i | ATP + double-stranded DNA ⇌ a negatively supercoiled DNA + ADP + phosphate | intracellular | 5.99.1.3 | MetaCyc_GHGG_227_MONOMER or MetaCyc_GHGG_1422_MONOMER | -
MNXR20040_i | a negatively supercoiled DNA ⇌ a relaxed DNA | intracellular | 5.99.1.2 | MetaCyc_GHGG_1653_MONOMER or MetaCyc_GHGG_1737_MONOMER or MetaCyc_GHGG_124_MONOMER | -
MNXR20792_i | (S)-4,5-dihydroxypentane-2,3-dione ⇌ (2S,4S)-2-methyl-2,4-dihydroxydihydrofuran-3-one | intracellular | - | - | -
MNXR20794_i | H2O + (2S,4S)-2-methyl-2,4-dihydroxydihydrofuran-3-one ⇌ (2S,4S)-2-methyl-2,3,3,4-tetrahydroxytetrahydrofuran | intracellular | - | - | -
MNXR24096_i | H(+) + 3-isopropenyl-6-oxoheptanoate ⇌ 7-hydroxy-4-isopropenyl-7-methyloxepan-2-one | intracellular | 1.14.13.105 | - | -
MNXR62124_i | (S)-4,5-dihydroxypentane-2,3-dione ⇌ (2R,4S)-2-methyl-2,4-dihydroxydihydrofuran-3-one | intracellular | - | - | -
MNXR62125_i | H2O + (2R,4S)-2-methyl-2,4-dihydroxydihydrofuran-3-one ⇌ (2R,4S)-2-methyltetrahydrofuran-2,3,3,4-tetrol | intracellular | - | - | -
MNXR63184_i | 2-acylglycerol ⇌ a monoacylglycerol | intracellular | - | - | -
MNXR58824_i | H(+) + D-glycero-beta-D-manno-heptose 1,7-bisphosphate + ADP ⇌ D-glycero-D-manno-heptose 7-phosphate + ATP | intracellular | 2.7.1.167 | MetaCyc_GHGG_856_MONOMER | -
MNXR19002_i: D-glycero-beta-D-manno-heptose-7-phosphate aldose-ketose-isomerase | sedoheptulose 7-phosphate(2-) ⇌ D-glycero-D-manno-heptose 7-phosphate | intracellular | 5.3.1.28 | MetaCyc_GHGG_2155_MONOMER | -
MNXR48354_i | a tRNA pseudouridine38-40 ⇌ a tRNA uridine38-40 | intracellular | 5.4.99.12 | MetaCyc_GHGG_2098_MONOMER | -
MNXR726_i: ATP:1,6-anhydro-N-acetylmuramate 6-phosphotransferase | H2O + 1,6-anhydro-N-acetyl-beta-muramate + ATP ⇌ H(+) + N-acetyl-beta-muramate 6-phosphate + ADP | intracellular | 2.7.1.170 | MetaCyc_GHGG_399_MONOMER | -
MNXR24544_i | a (R)-3-hydroxylignoceroyl-[acp] ⇌ a trans-tetracos-2-enoyl-[acp] + H2O | intracellular | 2.3.1.- | - | -
MNXR24494_i | a (R)-3-hydroxyarachidoyl-[acp] ⇌ a trans-eicos-2-enoyl-[acp] + H2O | intracellular | 2.3.1.- | - | -
MNXR37183_i | beta-D-glucose + beta-D-glucose 1-phosphate(2-) ⇌ beta-maltose + phosphate | intracellular | 2.4.1.8 | MetaCyc_GHGG_412_MONOMER | -
MNXR39720_i | H2O + alpha-maltotriose ⇌ beta-maltose + alpha-D-glucose | intracellular | 3.2.1.20 | - | -
MNXR39730_i | beta-D-glucose + alpha-maltotetraose ⇌ alpha-maltotriose + beta-maltose | intracellular | 2.4.1.25 | - | -
MNXR39737_i | alpha-maltotriose + alpha-D-glucose 1-phosphate(2-) ⇌ alpha-maltotetraose + phosphate | intracellular | 2.4.1.1 | MetaCyc_GHGG_766_MONOMER | -
MNXR63884_i | H2O + limit dextrin ⇌ alpha-maltotetraose + a debranched limit dextrin | intracellular | 3.2.1.33 | - | -
MNXR19762_i | beta-D-glucose + a debranched limit dextrin ⇌ a limit dextrin with short branches + H2O | intracellular | 3.2.1.33 | - | -
MNXR63669_i | limit dextrin ⇌ a limit dextrin with short branches | intracellular | 2.4.1.25 | - | -
MNXR37839_i | alpha-D-glucose 1-phosphate(2-) ⇌ a debranched limit dextrin + phosphate | intracellular | 2.4.1.1 | MetaCyc_GHGG_766_MONOMER | -
MNXR37145_i | alpha-maltotetraose + alpha-D-glucose 1-phosphate(2-) ⇌ glycogen + phosphate | intracellular | 2.4.1.1 | MetaCyc_GHGG_766_MONOMER | -
MNXR61973_i | limit dextrin + alpha-D-glucose 1-phosphate(2-) ⇌ glycogen + phosphate | intracellular | 2.4.1.1 | MetaCyc_GHGG_766_MONOMER | -
MNXR63885_i | phosphate + alpha-D-glucose ⇌ alpha-D-glucose 1-phosphate(2-) + alpha-D-glucose | intracellular | 2.4.1.1 | MetaCyc_GHGG_766_MONOMER | -
MNXR33042_i: D-Glucose-1-phosphate phosphohydrolase | H2O + alpha-D-glucose 1-phosphate(2-) ⇌ D-glucopyranose + phosphate | intracellular | 3.1.3.10 | - | -
MNXR37313_i | beta-D-glucose 1-phosphate(2-) ⇌ alpha-D-glucose 1-phosphate(2-) | intracellular | - | - | -
MNXR37560_i | a linear malto-oligosaccharide + phosphate ⇌ a linear malto-oligosaccharide + alpha-D-glucose 1-phosphate(2-) | intracellular | 2.4.1.1 | MetaCyc_GHGG_766_MONOMER | -
MNXR59286_i: 1,4-alpha-D-Glucan:orthophosphate alpha-D-glucosyltransferase | linear maltodextrin + phosphate ⇌ linear maltodextrin + alpha-D-glucose 1-phosphate(2-) | intracellular | 2.4.1.1 | MetaCyc_GHGG_766_MONOMER | -
MNXR37629_i | a long-linear glucan + phosphate ⇌ a long-linear glucan + alpha-D-glucose 1-phosphate(2-) | intracellular | 2.4.1.1 | MetaCyc_GHGG_766_MONOMER | -
MNXR8754_i | beta-D-galactose ⇌ alpha-D-galactose | intracellular | 5.1.3.3, 5.1.3.- | MetaCyc_GHGG_411_MONOMER | -
MNXR20373_i | H(+) + alpha-D-galactose 1-phosphate(2-) + ADP ⇌ ATP + alpha-D-galactose | intracellular | 2.7.1.6 | - | -
MNXR62919_i | H2O + phosphatidylglycerophosphate (1-octadecenoyl(9Z), 2-palmitoyl) ⇌ phosphate + 1-18:1-2-16:0-phosphatidylglycerol | intracellular | 3.1.3.27 | - | -
MNXR24139_i | an AP(apurinic or apyrimidinic) site created by glycosylic bond cleavage ⇌ a damaged DNA (purine or pyrimidine) | intracellular | 3.2.2.23 | MetaCyc_GHGG_1333_MONOMER | -
MNXR24189_i | H(+) + heptosyl-Kdo2-lipid IVA + ADP ⇌ (KDO)2-lipid IVA + ADP-L-glycero-beta-D-manno-heptose | intracellular | - | MetaCyc_GHGG_2221_MONOMER | -
MNXR37953_i | 2 H(+) + ADP-L-glycero-beta-D-manno-heptose + Kdo2-lipid A(6-) ⇌ ADP + heptosyl-Kdo2-lipid A | intracellular | 2.4.-.- | MetaCyc_GHGG_2221_MONOMER | -
MNXR37951_i | H(+) + ADP + (heptosyl)2-Kdo2-lipid A ⇌ ADP-L-glycero-beta-D-manno-heptose + heptosyl-Kdo2-lipid A | intracellular | 2.-.-.- | MetaCyc_GHGG_1567_MONOMER | -
MNXR37961_i | H(+) + ADP + lipid A-core ⇌ ADP-L-glycero-beta-D-manno-heptose + galactosyl-(glucosyl)3-(heptosyl)3-Kdo2-lipid A-bisphosphate | intracellular | 2.4.-.- | - | -
MNXR63881_i | H(+) + UDP + galactosyl-(glucosyl)3-(heptosyl)3-Kdo2-lipid A-bisphosphate ⇌ UDP-D-glucose(2-) + galactosyl-(glucosyl)2-(heptosyl)3-Kdo2-lipid A-bisphosphate | intracellular | 2.4.1.58 | - | -
MNXR63880_i | H(+) + UDP + galactosyl-(glucosyl)2-(heptosyl)3-Kdo2-lipid A-bisphosphate ⇌ UDP-D-glucose(2-) + galactosyl-glucosyl-(heptosyl)3-Kdo2-lipid A-bisphosphate | intracellular | 2.4.1.73 | - | -
MNXR63879_i | H(+) + UDP + galactosyl-glucosyl-(heptosyl)3-Kdo2-lipid A-bisphosphate ⇌ UDP-alpha-D-galactose + glucosyl-(heptosyl)3-Kdo2-lipid A-bisphosphate | intracellular | 2.4.1.44 | - | -
MNXR37957_i | H(+) + ADP + glucosyl-(heptosyl)3-Kdo2-lipid A-bisphosphate ⇌ ATP + glucosyl-(heptosyl)3-Kdo2-lipid A-phosphate | intracellular | 2.7.1.- | - | -
MNXR37956_i | H(+) + ADP + glucosyl-(heptosyl)3-Kdo2-lipid A-phosphate ⇌ ADP-L-glycero-beta-D-manno-heptose + glucosyl-(heptosyl)2-Kdo2-lipid A-phosphate | intracellular | 2.4.-.- | - | -
MNXR37955_i | H(+) + ADP + glucosyl-(heptosyl)2-Kdo2-lipid A-phosphate ⇌ ATP + glucosyl-(heptosyl)2-Kdo2-lipid A | intracellular | 2.7.1.- | - | -
MNXR63878_i | H(+) + UDP + glucosyl-(heptosyl)2-Kdo2-lipid A ⇌ UDP-D-glucose(2-) + (heptosyl)2-Kdo2-lipid A | intracellular | 2.4.1.- | - | -
MNXR61899_i | cellulose + UDP ⇌ cellulose + UDP-D-glucose(2-) | intracellular | 2.4.1.12 | MetaCyc_GHGG_1760_MONOMER | -
MNXR63871_i | ADP + single-stranded DNA + phosphate ⇌ a supercoiled duplex DNA + ATP | intracellular | - | MetaCyc_GHGG_289_MONOMER or MetaCyc_GHGG_302_MONOMER or MetaCyc_GHGG_921_MONOMER or MetaCyc_GHGG_1485_MONOMER or MetaCyc_GHGG_1843_MONOMER or MetaCyc_GHGG_2064_MONOMER | -
MNXR24217_i | a peptidoglycan polymer ⇌ a peptidoglycan polymer with GlcNAc end + a peptidoglycan polymer with 1,6-anhydromuropeptide end | intracellular | 3.2.1.- | MetaCyc_GHGG_34_MONOMER or MetaCyc_GHGG_1317_MONOMER or MetaCyc_GHGG_1335_MONOMER or MetaCyc_GHGG_2006_MONOMER | -
MNXR24194_i | a DNA segment ⇌ a DNA segment in reverse orientation | intracellular | 5.99.1.- | MetaCyc_GHGG_782_MONOMER or MetaCyc_GHGG_1483_MONOMER or MetaCyc_GHGG_1924_MONOMER | -
MNXR20666_i | H2O + a protein-L-tyrosine phosphate ⇌ a [protein]-L-tyrosine + phosphate | intracellular | 3.1.3.48 | MetaCyc_GHGG_1305_MONOMER | -
MNXR24206_i | an insertion sequence element IS30 ⇌ an insertion sequence IS30 with integrated transposon | intracellular | 2.7.7.- | MetaCyc_GHGG_1424_MONOMER or MetaCyc_GHGG_1650_MONOMER | -
MNXR63873_i | single-stranded DNA ⇌ a short RNA Segment | intracellular | 2.7.7.- | MetaCyc_GHGG_1578_MONOMER | -
MNXR62226_i | glycolaldehyde + 2-amino-6-(hydroxymethyl)-7,8-dihydropteridin-4-ol ⇌ 7,8-dihydromonapterin | intracellular | 4.1.2.25 | MetaCyc_GHGG_1100_MONOMER | -
MNXR55552_i | H(+) + guanosine 3',5'-bis(diphosphate) + AMP ⇌ ATP + GDP(2-) | intracellular | 2.7.6.5 | MetaCyc_GHGG_1790_MONOMER | -
MNXR63988_i | H2O + dGDP + an oxidized NrdH glutaredoxin-like protein ⇌ GDP(2-) + a reduced NrdH glutaredoxin-like protein | intracellular | 1.17.4.- | - | -
MNXR62119_i | CDP + an oxidized NrdH glutaredoxin-like protein ⇌ H2O + dCDP + a reduced NrdH glutaredoxin-like protein | intracellular | 1.17.4.- | - | -
MNXR63986_i | UDP + a reduced NrdH glutaredoxin-like protein ⇌ H2O + dUDP + an oxidized NrdH glutaredoxin-like protein | intracellular | 1.17.4.- | - | -
MNXR63987_i | H2O + dADP + an oxidized NrdH glutaredoxin-like protein ⇌ ADP + a reduced NrdH glutaredoxin-like protein | intracellular | 1.17.4.- | - | -
MNXR63859_i | double-stranded DNA ⇌ a 5'-phosphooligonucleotide | intracellular | 3.1.11.5 | MetaCyc_GHGG_816_MONOMER or MetaCyc_GHGG_1270_MONOMER or MetaCyc_GHGG_1775_MONOMER | -
MNXR56429_i | H(+) + serine zwitterion + phosphate ⇌ H(+) + O-phosphonatooxyserine(2-) + H2O | intracellular | 3.1.3.3 | MetaCyc_GHGG_1018_MONOMER | -
MNXR22021_i | H2O + salicyl-6-hydroxy-2-cyclohexene-on-oyl ⇌ H(+) + salicyl alcohol + 6-hydroxy-2-cyclohexen-one-carboxylate | intracellular | 3.1.1.1 | MetaCyc_GHGG_1343_MONOMER | -
MNXR22022_i | H2O + benzyl-6-hydroxy-2-cyclohexene-on-oyl ⇌ H(+) + benzyl alcohol + 6-hydroxy-2-cyclohexen-one-carboxylate | intracellular | 3.1.1.1 | MetaCyc_GHGG_1343_MONOMER | -
MNXR2316_i | (6R)-5,10-methenyltetrahydrofolate + ADP + phosphate ⇌ (6S)-5-formyltetrahydrofolate(2-) + ATP | intracellular | 6.3.3.2 | MetaCyc_GHGG_2164_MONOMER | -
MNXR9196_i | a 16S rRNA pseudouridine516 ⇌ a 16S rRNA uridine516 | intracellular | 5.4.99.19 | MetaCyc_GHGG_1336_MONOMER | -
MNXR24216_i | 3-methyladenine + a DNA containing a purinic site ⇌ a DNA with alkylated adenine + H2O | intracellular | 3.2.2.20 | MetaCyc_GHGG_1727_MONOMER | -
MNXR24324_i | AMP + RNase II substrate with no poly-A tail ⇌ RNase II poly-A substrate mRNA | intracellular | 3.1.13.1 | MetaCyc_GHGG_297_MONOMER or MetaCyc_GHGG_689_MONOMER or MetaCyc_GHGG_1237_MONOMER | -
MNXR56026_i | H(+) + UDP-N-acetylmuramoyl-L-alanyl-D-gamma-glutamyl-meso-2,6-diaminoheptanedioate(4-) + ADP + phosphate ⇌ ATP + UDP-N-acetyl-alpha-D-muramate + L-Ala-D-Glu-meso-A2pm | intracellular | 6.3.2.- | MetaCyc_GHGG_1181_MONOMER or MetaCyc_GHGG_1218_MONOMER | -
MNXR63856_i | sn-glycerol 1-phosphate(2-) + a diacylglycerol prolipoprotein ⇌ a prolipoprotein + sn-glycerol 3-phosphate(2-) | intracellular | - | MetaCyc_GHGG_1109_MONOMER | -
MNXR61799_i | a prolipoprotein + H2O ⇌ a cleaved lipoprotein signal peptide + lipoprotein | intracellular | 3.4.23.36 | MetaCyc_GHGG_1887_MONOMER | -
RXN-13805 | hexadecanedioyl-CoA: C37H60N7O19P3S + sn-glycerol 3-phosphate(2-) ⇌ CoA + 1-C16:0-DCA-2-LPA: C19H35O9P | intracellular | - | MetaCyc_GHGG_1970_MONOMER | -
MNXR61873_i | H2O + N-substituted aminoacyl-tRNA ⇌ an N-substituted amino acid + polynucleotide | intracellular | 3.1.1.29 | MetaCyc_GHGG_826_MONOMER | -
MNXR63853_i | polynucleotide ⇌ tRNA containing 5,6-dihydrouridine | intracellular | - | MetaCyc_GHGG_369_MONOMER | -
MNXR59540_i: L-Leucyl-tRNA:protein leucyltransferase | Leu-tRNA(Leu) + protein polypeptide chain ⇌ L-leucyl-protein + polynucleotide | intracellular | 2.3.2.6 | MetaCyc_GHGG_217_MONOMER | -
MNXR62606_i | H2O + Asn-tRNA(Asn) ⇌ 2 H(+) + L-asparagine zwitterion + tRNA(Asn) | intracellular | 3.1.1.29 | MetaCyc_GHGG_826_MONOMER | -
MNXR59119_i: ATP:protein phosphotransferase | ATP + protein polypeptide chain ⇌ a phosphoprotein + ADP | intracellular | 2.7.1.13, 2.7.11.1, 2.7.11.10, 2.7.11.11, 2.7.11.12, 2.7.11.13, 2.7.11.17, 2.7.11.21, 2.7.11.22, 2.7.11.24, 2.7.11.25, 2.7.11.30, 2.7.11.8, 2.7.11.9, 2.7.12.1, 2.7.12.2 | MetaCyc_GHGG_766_MONOMER | -
MNXR9193_i | a tRNA pseudouridine32 ⇌ a tRNA uridine32 | intracellular | 5.4.99.28 | MetaCyc_GHGG_732_MONOMER | -
MNXR9197_i | a 23S rRNA pseudouridine2457 ⇌ a 23S rRNA uridine2457 | intracellular | 5.4.99.20 | MetaCyc_GHGG_732_MONOMER | -
MNXR20037_i | a cis-Δ3-decenoyl-[acp] ⇌ a trans-Δ2-decenoyl-[acp] | intracellular | 5.3.3.14 | - | -
MNXR9199_i | a pseudouridine2605 in 23S rRNA ⇌ a 23S rRNA uridine2605 | intracellular | 5.4.99.22 | MetaCyc_GHGG_732_MONOMER | -
MNXR21745_i | a 23S rRNA pseudouridine955/2504/2580 ⇌ a 23S rRNA uridine955/2504/2580 | intracellular | 5.4.99.24 | MetaCyc_GHGG_209_MONOMER or MetaCyc_GHGG_732_MONOMER | -
MNXR49336_i | peptidylproline (ω = 180) ⇌ peptidylproline (ω = 0) | intracellular | 5.2.1.8 | MetaCyc_GHGG_28_MONOMER or MetaCyc_GHGG_296_MONOMER or MetaCyc_GHGG_822_MONOMER or MetaCyc_GHGG_1300_MONOMER or MetaCyc_GHGG_1562_MONOMER | -
MNXR9198_i | a 23S rRNA pseudouridine2604 ⇌ a uridine2604 in 23S rRNA | intracellular | 5.4.99.21 | MetaCyc_GHGG_732_MONOMER | -
MNXR21744_i | a 23S rRNA pseudouridine1911/1915/1917 ⇌ a 23S rRNA uridine1911/1915/1917 | intracellular | 5.4.99.23 | MetaCyc_GHGG_732_MONOMER | -
MNXR61782_i | fragments of immunoglobulin A ⇌ an immunoglobulin A + H2O | intracellular | 3.4.21.72 | MetaCyc_GHGG_728_MONOMER | -
MNXR62026_i | (6S)-5,6,7,8-tetrahydrofolate + N-formylmethionyl-tRNA(fMet) ⇌ 10-formyltetrahydrofolate(2-) + L-methionyl-tRNA(fMet) | intracellular | 2.1.2.9 | MetaCyc_GHGG_117_MONOMER | -
MNXR20028_i | a 3'-terminal unsaturated sugar + a 5'-phosphopolynucleotide ⇌ a DNA containing abasic site | intracellular | 4.2.99.18 | MetaCyc_GHGG_559_MONOMER | -
MNXR24138_i | a DNA containing a apyrimidinic site ⇌ a damaged DNA pyrimidine | intracellular | 4.2.99.18 | MetaCyc_GHGG_559_MONOMER | -
MNXR19964_i | N(6)-acetyl-L-lysine zwitterion + a deacetylated histone ⇌ an acetylated histone | intracellular | 3.5.1.98 | MetaCyc_GHGG_631_MONOMER | -
MNXR62415_i | H2O + an N-acetyl-D-galactosalaminyl-[glycoprotein] ⇌ Polysaccharide + N-acetyl-beta-D-galactosamine | intracellular | 3.2.1.52 | MetaCyc_GHGG_556_MONOMER | -
MNXR20822_i | a (R)-3-hydroxycerotoyl-[acp] ⇌ a trans-hexacos-2-enoyl-[acp] + H2O | intracellular | 2.3.1.- | - | -
MNXR62645_i | H2O + beta-D-GlcpNAc-(1->4)-beta-D-GlcpNAc-(1->4)-beta-D-GlcpNAc ⇌ N-acetyl-D-glucosamine + N,N'-diacetylchitobiose | intracellular | 3.2.1.52 | MetaCyc_GHGG_556_MONOMER | -
MNXR61712_i | an N-acetyl-β-D-hexosaminide + H2O ⇌ an N-acetyl-β-D-hexosamine + A | intracellular | 3.2.1.52 | MetaCyc_GHGG_556_MONOMER | -
MNXR20038_i | a protein with correct disulfide bonds ⇌ a protein with incorrect disulfide bonds | intracellular | 5.3.4.1 | MetaCyc_GHGG_606_MONOMER | -
MNXR19655_i | DNA combined with exogenous DNA to form a recombinational junction ⇌ resolution of recombinational junction formation of two intact strands | intracellular | 3.1.22.4 | MetaCyc_GHGG_1280_MONOMER or MetaCyc_GHGG_1457_MONOMER | -
BIOMASS_REACTION | glycine + L-tyrosine zwitterion + L-aspartate(1-) + L-lysinium(1+) + L-threonine zwitterion + L-isoleucine zwitterion + L-leucine zwitterion + L-valine zwitterion + L-argininium(1+) + L-asparagine zwitterion + glutamate(1-) + L-glutamine zwitterion + L-proline + L-histidine zwitterion + L-alanine zwitterion + L-serine + L-cysteine zwitterion + L-methionine zwitterion + L-phenylalanine + L-tryptophan zwitterion + AMP + GMP(3-) + CMP + UMP(2-) + dAMP + dGMP(2-) + dCMP(2-) + dTMP + glycogen + ATP → ADP + phosphate + biomass | biomass | - | - | -
MNXR20651_i | ATP + long chain polyphosphate ⇌ long chain polyphosphate + ADP | intracellular | 2.7.4.1 | MetaCyc_GHGG_1957_MONOMER | -
MNXR20341_i | H2O + long chain polyphosphate ⇌ long chain polyphosphate + phosphate | intracellular | 3.6.1.11 | MetaCyc_GHGG_1507_MONOMER | -
MNXR19827_i | polypeptide ⇌ 2 polypeptide | intracellular | 3.4.11.-, 3.4.11.2, 3.4.21.- | MetaCyc_GHGG_1454_MONOMER | -